One subsystem of 2702.108 (emmamglass/Gardnerella_Pangenome), a genome-scale metabolic model of Gardnerella vaginalis: 4 reactions and 3 genes.
The model file names no subsystems; reactions are grouped by the subsystem or pathway that their identifiers have in BiGG, VMH, KEGG or MetaCyc, so a group may be only a fragment of its pathway.
Gene identifiers with a prefix, such as gva:HMPREF0424_1199, appear to be sequence matches in KEGG and can belong to other species.

- ATP + Propionyl-CoA + H2CO3 → D-methylmalonyl-CoA + ADP + Phosphate + H+ in the cytosol. Propionyl-Coa Carboxylase (EC 6.4.1.3), encoded by gva:HMPREF0424_1199 or gvh:HMPREF9231_0304.
- 2-Oxoglutarate + L-Valine ⇌ L-Glutamate + 3-Methyl-2-oxobutanoate in the cytosol. Valine Transaminase (EC 2.6.1.42, 2.6.1.6), encoded by gva:HMPREF0424_0858.
- 2-Oxoglutarate + L-Isoleucine ⇌ 3MOP + L-Glutamate in the cytosol. Isoleucine Transaminase (EC 2.6.1.42), encoded by gva:HMPREF0424_0858.
- 2-Oxoglutarate + L-Leucine ⇌ 4MOP + L-Glutamate in the cytosol. BRANCHED-CHAINAMINOTRANSFERLEU-RXN (EC 2.6.1.42, 2.6.1.6, 2.6.1.67), encoded by gva:HMPREF0424_0858.

Subsystem: Valine, leucine and isoleucine degradation